A KEGG organism pathway
Organism: Bacillus subtilis subsp. subtilis BAB-1 (Prokaryotes > Bacteria > Bacilli > Bacillus)
Derived from the reference map by orthology, which does not show that the pathway is active here.

## Genes
eno (I653_16465): enolase [K01689; EC 4.2.1.11]
I653_08575: polynucleotide phosphorylase/polyadenylase [K00962; EC 2.7.7.8]
I653_16280: ribonuclease R [K12573; EC 3.1.13.1]
I653_19205: ATP-dependent RNA helicase [K05592; EC 5.6.2.7]
I653_02345: hypothetical protein [K05592; EC 5.6.2.7]
I653_09940: putative ATP-dependent nucleic acid helicase [K03654; EC 5.6.2.4]
I653_11005: ATP-dependent DNA helicase [K03654; EC 5.6.2.4]
rho (I653_18140): transcription termination factor Rho [K03628]
I653_08700: phosphodiesterase [K18682; EC 3.1.-.-]
I653_08620: ribonuclease [K12574; EC 3.1.-.-]
I653_07460: hypothetical protein [K12574; EC 3.1.-.-]
I653_13945: 6-phosphofructokinase [K00850; EC 2.7.1.11]
dnaK (I653_12255): molecular chaperone DnaK [K04043]
groEL (I653_03035): chaperonin GroEL [K04077; EC 5.6.1.7]
hfq (I653_08905): RNA-binding protein Hfq [K03666]

This pathway is RNA degradation - Bacillus subtilis subsp. subtilis BAB-1.
KEGG pathway bsy03018
Class: Genetic Information Processing > Folding, sorting and degradation

The correct processing, quality control and turnover of cellular RNA molecules are critical to many aspects in the expression of genetic information. In eukaryotes, two major pathways of mRNA decay exist and both pathways are initiated by poly(A) shortening of the mRNA. In the 5' to 3' pathway, this is followed by decapping which then permits the 5' to 3' exonucleolytic degradation of transcripts. In the 3' to 5' pathway, the exosome, a large multisubunit complex, plays a key role. The exosome exists in archaeal cells, too. In bacteria, endoribonuclease E, a key enzyme involved in RNA decay and processing, organizes a protein complex called degradosome. RNase E or R interacts with the phosphate-dependent exoribonuclease polynucleotide phosphorylase, DEAD-box helicases, and additional factors in the RNA-degrading complex.
